KBase model GCF_000242255.2, a genome-scale metabolic model of Frateuria aurantia DSM 6220: subsystems with one or two reactions
The model file names no subsystems; reactions are grouped by the subsystem or pathway that their identifiers have in BiGG, VMH, KEGG or MetaCyc, so a group may be only a fragment of its pathway.

1. Isochorismate pyruvate-hydrolase, EC 3.3.2.1
   H2O + Isochorismate -> Pyruvate + 2,3-Dihydroxy-2,3-dihydrobenzoate  (cytosol)
   Genes: FRAAU_RS01710
Subsystem: Biosynthesis of siderophore group nonribosomal peptides

1. sn-glycerol 3-phosphate:ubiquinone-8 oxidoreductase, EC 1.1.5.3, 1.1.99.5
   Glycerol-3-phosphate + Ubiquinone-8 -> Glycerone-phosphate + Ubiquinol-8  (cytosol)
   Genes: FRAAU_RS02815
2. anaerobic glycerol-3-phosphate dehydrogenase, EC 1.1.5.3, 1.1.99.5
   Glycerol-3-phosphate + 2-Demethylmenaquinone 8 -> Glycerone-phosphate + 2-Demethylmenaquinol 8  (cytosol)
   Genes: FRAAU_RS02815
Subsystem: glycerol-3-phosphate to cytochrome bo oxidase electron transfer

1. Lactose galactohydrolase, EC 3.2.1.108, 3.2.1.23
   H2O + LACT <-> D-Glucose + Galactose  (cytosol)
   Genes: FRAAU_RS06770
Subsystem: Alternate Carbon Metabolism

1. D-arabinose-5-phosphate aldose-ketose-isomerase, EC 5.3.1.13
   D-Arabinose5-phosphate <-> D-Ribulose5-phosphate  (cytosol)
   Genes: FRAAU_RS06290
Subsystem: superpathway of (Kdo)2-lipid A biosynthesis

1. diphosphate phosphohydrolase, EC 3.6.1.1
   H2O + PPi -> 2 Phosphate + H+  (cytosol)
   Genes: FRAAU_RS02445
Subsystem: (aminomethyl)phosphonate degradation

1. L-Serine hydro-lyase (adding homocysteine), EC 4.2.1.22
   L-Serine + Homocysteine <-> H2O + Cystathionine  (cytosol)
   Genes: FRAAU_RS14780
Subsystem: Methionine Metabolism

1. O3-acetyl-L-serine:thiosulfate 2-amino-2-carboxyethyltransferase (reducing, L-cysteine-forming), EC 2.5.1.47, 2.5.1.49
   H2S2O3 + O-Acetyl-L-serine + trdrd -> Acetate + H+ + Sulfite + L-Cysteine + trdox  (cytosol)
   Genes: FRAAU_RS05580 and FRAAU_RS14720
Subsystem: Cysteine Metabolism

1. ATP:acetate phosphotransferase, EC 2.7.2.1, 2.7.2.15
   ATP + Acetate <-> ADP + Acetylphosphate  (cytosol)
   Genes: FRAAU_RS07065
2. Taurine, 2-oxoglutarate:O2 oxidoreductase (sulfite-forming), EC 1.14.11.17
   O2 + 2-Oxoglutarate + Taurine -> CO2 + Succinate + Sulfite + Aminoacetaldehyde  (cytosol)
   Genes: FRAAU_RS10675
Subsystem: Taurine and hypotaurine metabolism

1. H2Ot5
   H2O [cytosol] -> H2O [extracellular space]
Subsystem: Transport, Vacuolar

1. 1D-myo-Inositol 1-phosphate phosphohydrolase, EC 3.1.3.25
   H2O + Inositol 1-phosphate -> Phosphate + L-Inositol  (cytosol)
   Genes: FRAAU_RS11535
2. 1D-myo-Inositol 4-phosphate phosphohydrolase, EC 3.1.3.25
   H2O + Inositol 4-phosphate -> Phosphate + L-Inositol  (cytosol)
   Genes: FRAAU_RS11535
Subsystem: Inositol phosphate metabolism

1. dihydroorotic acid (menaquinone-8), EC 1.3.3.1
   S-Dihydroorotate + Menaquinone 8 -> Orotate + Menaquinol 8  (cytosol)
   Genes: FRAAU_RS05375
Subsystem: Purine and Pyrimidine Biosynthesis

1. D-Fructose-1,6-bisphosphate 1-phosphohydrolase, EC 3.1.3.11
   H2O + D-fructose-1,6-bisphosphate -> Phosphate + D-fructose-6-phosphate  (cytosol)
   Genes: FRAAU_RS00110
2. D-fructose-1,6-bisphosphate D-glyceraldehyde-3-phosphate-lyase (glycerone-phosphate-forming), EC 4.1.2.13
   D-fructose-1,6-bisphosphate <-> Glycerone-phosphate + Glyceraldehyde3-phosphate  (cytosol)
   Genes: FRAAU_RS01950
Subsystem: Methane metabolism

1. (5-Glutamyl)-peptide:amino-acid 5-glutamyltransferase, EC 2.3.2.2
   L-Glutamate + L-3-Cyanoalanine <-> H2O + gamma-Glutamyl-beta-cyanoalanine  (cytosol)
   Genes: FRAAU_RS08300
Subsystem: Cyanoamino acid metabolism

1. Precorrin 3A + Oxygen <=> Precorrin 3B
   0.5 O2 + H+ + Precorrin 3A <-> Precorrin 3B  (cytosol)
   Genes: FRAAU_RS06365
Subsystem: Vitamin B12 metabolism

1. glycerol transport in/out via diffusion reversible
   Glycerol [cytosol] <-> Glycerol [extracellular space]
   Genes: FRAAU_RS02820
Subsystem: glycerol degradation I

1. FMNH2:NAD+ oxidoreductase, EC 1.5.1.-, 1.5.1.29, 1.5.1.39
   NADH + FMN + 2 H+ -> NAD + FMNH2  (cytosol)
   Genes: FRAAU_RS01140
Subsystem: Butirosin and neomycin biosynthesis

1. trans-hexaprenyltranstransferase, EC 2.5.1.-, 2.5.1.30
   Isopentenyldiphosphate + all-trans-Hexaprenyl diphosphate -> PPi + H+ + all-trans-Heptaprenyl diphosphate  (cytosol)
   Genes: FRAAU_RS14805
Subsystem: Teichoic acid biosynthesis

1. acyl-CoA:sn-glycerol-3-phosphate 1-O-acyltransferase, EC 2.3.1.15
   Glycerol-3-phosphate + strcoa -> CoA + 1-octadecanoyl-sn-glycerol 3-phosphate  (cytosol)
   Genes: FRAAU_RS15975
Subsystem: superpathway of phospholipid biosynthesis I (bacteria)

1. Undecaprenyl-diphospho-N-acetylmuramoyl-(N-acetylglucosamine)-, EC 6.3.1.2
   ATP + NH3 + Undecaprenyl-diphospho-N-acetylmuramoyl-(N-acetylglucosamine)-L-alanyl-D-glutamyl-L-lysyl-D-alanyl-D-alanine -> ADP + Phosphate + H+ + Undecaprenyl-diphospho-N-acetylmuramoyl-(N-acetylglucosamine)-L-alanyl-D-glutaminyl-L-lysyl-D-alanyl-D-alanine  (cytosol)
   Genes: FRAAU_RS16095
Subsystem: Peptidoglycan Metabolism

1. Uridine permease
   H+ [extracellular space] + Uridine [extracellular space] <-> H+ [cytosol] + Uridine [cytosol]
   Genes: FRAAU_RS01765
Subsystem: Transport, periplasmatic

1. D-glucose transport in via proton symport
   D-Glucose [extracellular space] + H+ [extracellular space] <-> D-Glucose [cytosol] + H+ [cytosol]
   Genes: FRAAU_RS00105
Subsystem: 1,3-propanediol biosynthesis (engineered)

1. Superoxide:superoxide oxidoreductase, EC 1.15.1.1
   2 H+ + 2 O2- -> O2 + H2O2  (cytosol)
   Genes: FRAAU_RS11055
Subsystem: superoxide radicals degradation

1. GTP 7,8-8,9-dihydrolase, EC 3.5.4.16
   H2O + GTP -> Formate + H+ + 7,8-Dihydroneopterin 3'-triphosphate  (cytosol)
   Genes: FRAAU_RS14695 or (FRAAU_RS08690 and FRAAU_RS09600)
2. 1,4-dihydroxy-2-naphthoate octaprenyltransferase, EC 2.5.1.74
   1-4-Dihydroxy-2-naphthoate + Farnesylfarnesylgeraniol -> CO2 + PPi + 2-Demethylmenaquinol 8  (cytosol)
Subsystem: superpathway of chorismate metabolism

1. Trehalose-6-phosphate phosphohydrolase, EC 3.1.3.12
   H2O + Trehalose 6-phosphate -> Phosphate + TRHL  (cytosol)
   Genes: FRAAU_RS14270
2. Sucrose 6-phosphate fructohydrolase, EC 3.2.1.26
   H2O + 6-Phosphosucrose <-> D-glucose-6-phosphate + D-Fructose  (cytosol)
   Genes: FRAAU_RS06175 and FRAAU_RS01715
Subsystem: Starch and sucrose metabolism

1. fumarate reductase, EC 1.3.99.1
   Fumarate + Menaquinol 8 <-> Succinate + Menaquinone 8  (cytosol)
   Genes: FRAAU_RS08125 or (FRAAU_RS08120 and FRAAU_RS08115) or (FRAAU_RS08130 and FRAAU_RS08125)
2. fumarate reductase, EC 1.3.99.1
   Fumarate + 2-Demethylmenaquinol 8 <-> Succinate + 2-Demethylmenaquinone 8  (cytosol)
   Genes: FRAAU_RS08125 or (FRAAU_RS08120 and FRAAU_RS08115) or (FRAAU_RS08130 and FRAAU_RS08125)
Subsystem: Citric Acid Cycle

1. NADH dehydrogenase (ubiquinone-8 & 3.5 protons), EC 1.6.5.3
   NADH [cytosol] + 4.5 H+ [cytosol] + Ubiquinone-8 [cytosol] <-> NAD [cytosol] + 3.5 H+ [extracellular space] + Ubiquinol-8 [cytosol]
   Genes: FRAAU_RS06960 and FRAAU_RS07010 and FRAAU_RS07025 and FRAAU_RS07015 and FRAAU_RS06975 and FRAAU_RS06970 and FRAAU_RS07000 and FRAAU_RS06965 and FRAAU_RS06980 and FRAAU_RS07020 and FRAAU_RS06995 and FRAAU_RS07005 and FRAAU_RS06985 and FRAAU_RS06990
Subsystem: Oxidoreduction of electron transfer metabolites

1. Farnesyl diphosphate:Isopentenyl diphosphate farnesyl cistransferase, EC 2.5.1.-
   Isopentenyldiphosphate + Farnesyldiphosphate -> PPi + H+ + trans,trans,cis-Geranylgeranyl diphosphate  (cytosol)
   Genes: FRAAU_RS03545
Subsystem: rubber biosynthesis

1. heptosyltransferase I (LPS core synthesis), EC 2.4.-.-
   3 H+ + kdo2-lipid a + ADP-L-glycero-D-manno-heptose -> ADP + heptosyl-kdo2-lipidA  (cytosol)
2. heptosyltransferase II (LPS core synthesis), EC 2.-.-.-
   ADP-L-glycero-D-manno-heptose + heptosyl-kdo2-lipidA <-> ADP + heptosyl-heptosyl-kdo2-lipidA  (cytosol)
   Genes: FRAAU_RS06820
Subsystem: Lipid A-core biosynthesis (E. coli K-12)

1. D-Amino acid dehydrogenase, EC 1.4.99.1
   H2O + FAD + H+ + D-Alanine <-> NH3 + Pyruvate + FADH2  (cytosol)
   Genes: FRAAU_RS15635 and FRAAU_RS06810
Subsystem: Alanine and Aspartate Metabolism

1. rxn11040, EC 1.1.1.343, 1.1.1.44
   NAD + 6-Phospho-D-gluconate <-> NADH + CO2 + D-Ribulose5-phosphate  (cytosol)
   Genes: FRAAU_RS10970
Subsystem: heterolactic fermentation

1. F(1)-ATPase, EC 3.6.3.14, 7.1.2.2
   ADP [cytosol] + Phosphate [cytosol] + 4 H+ [extracellular space] <-> H2O [cytosol] + ATP [cytosol] + 3 H+ [cytosol]
   Genes: FRAAU_RS01010 and FRAAU_RS00995 and FRAAU_RS01005 and FRAAU_RS00990 and FRAAU_RS01000
Subsystem: ATP biosynthesis

1. S-adenosyl-L-methionine:uroporphyrinogen-III C-methyltransferase, EC 2.1.1.107
   S-Adenosyl-L-methionine + UroporphyrinogenIII <-> S-Adenosyl-homocysteine + H+ + Precorrin 1  (cytosol)
   Genes: FRAAU_RS14460
2. S-adenosyl-L-methionine:precorrin-1 C-methyltransferase, EC 2.1.1.107
   S-Adenosyl-L-methionine + Precorrin 1 <-> S-Adenosyl-homocysteine + Precorrin 2  (cytosol)
   Genes: FRAAU_RS14460
Subsystem: adenosylcobalamin biosynthesis II (aerobic)

1. alanine racemase, EC 5.1.1.1
   L-Alanine <-> D-Alanine  (cytosol)
   Genes: FRAAU_RS15630
2. D-AlanineD-Alanine ligase (ADP-forming), EC 6.3.2.4
   ATP + 2 D-Alanine -> ADP + Phosphate + H+ + Ala-Ala  (cytosol)
Subsystem: D-Alanine metabolism

1. Acetoacetate:CoA ligase (AMP-forming), EC 6.2.1.16
   ATP + CoA + Acetoacetate -> PPi + AMP + H+ + Acetoacetyl-CoA  (cytosol)
   Genes: FRAAU_RS00670 or (FRAAU_RS00670 and FRAAU_RS12040)
Subsystem: Butanoate metabolism

1. D-lactate dehydrogenase, EC 1.1.-.-, 1.1.2.4, 1.1.5.-
   D-Lactate + Ubiquinone-8 -> Pyruvate + Ubiquinol-8  (cytosol)
   Genes: FRAAU_RS09665
Subsystem: superpathway of methylglyoxal degradation

1. dihydronicotinamide adenine dinucleotide-coenzyme Q reductase, EC 1.6.5.2, 1.6.5.3, 1.6.5.9
   NADH + H+ + Ubiquinone-8 -> NAD + Ubiquinol-8  (cytosol)
   Genes: FRAAU_RS14920
2. fumarate reductase complex (i.e. FRD, involved in anaerobic respiration, repressed in aerobic respiration), EC 1.3.5.1, 1.3.99.1
   Succinate + Ubiquinone-8 <-> Fumarate + Ubiquinol-8  (cytosol)
   Genes: FRAAU_RS08125 or (FRAAU_RS08120 and FRAAU_RS08115) or (FRAAU_RS08130 and FRAAU_RS08125)
Subsystem: aerobic respiration I (cytochrome c)

1. acetyl-CoA:acetoin O-acetyltransferase, EC 2.3.1.190
   NAD + CoA + ACTN <-> NADH + Acetyl-CoA + H+ + Acetaldehyde  (cytosol)
   Genes: FRAAU_RS12815 and FRAAU_RS12805 and FRAAU_RS12810
Subsystem: acetoin degradation

1. geranylgeranyl-diphosphate:isopentenyl-diphosphate transtransferase, EC 2.5.1.81
   Isopentenyldiphosphate + Geranylgeranyl diphosphate -> PPi + H+ + pendp  (cytosol)
   Genes: FRAAU_RS14805
Subsystem: ophiobolin F biosynthesis

1. UDP-N-acetyl-D-glucosamine:undecaprenyl-phosphate N-acetyl-D-glucosamine phosphotransferase, EC 2.7.8.33
   UDP-N-acetylglucosamine + Undecaprenylphosphate <-> UMP + Undecaprenyl diphospho N-acetyl-glucosamine  (cytosol)
   Genes: FRAAU_RS10060
Subsystem: enterobacterial common antigen biosynthesis

1. PPTT, EC 2.5.1.-, 2.5.1.33
   Isopentenyldiphosphate + pendp -> PPi + H+ + all-trans-Hexaprenyl diphosphate  (cytosol)
   Genes: FRAAU_RS14805
Subsystem: Quinone Biosynthesis

1. 4-Carboxymuconolactone carboxy-lyase, EC 4.1.1.44
   H+ + 4-Carboxymuconolactone -> CO2 + 3-oxoadipate-enol-lactone  (cytosol)
   Genes: FRAAU_RS08235
Subsystem: Benzoate degradation

1. pyruvic (cytochrome b1) dehydrogenase, EC 1.2.2.2, 1.2.5.1
   H2O + Pyruvate + Ubiquinone-8 -> CO2 + Acetate + Ubiquinol-8  (cytosol)
   Genes: FRAAU_RS12990
Subsystem: pyruvate to cytochrome bo oxidase electron transfer

1. acyl-coenzyme A ligase, EC 6.2.1.3
   ATP + CoA + ocdca -> PPi + AMP + H+ + strcoa  (cytosol)
   Genes: FRAAU_RS00670 and FRAAU_RS12040
2. acyl-coenzyme A ligase, EC 6.2.1.3
   ATP + CoA + Myristic acid -> PPi + AMP + H+ + Myristoyl-CoA  (cytosol)
   Genes: FRAAU_RS00670 and FRAAU_RS12040
Subsystem: long-chain fatty acid activation

1. O-Succinyl-L-homoserine succinate-lyase (adding cysteine), EC 2.5.1.48
   Succinate + H+ + Cystathionine <-> L-Cysteine + O-Succinyl-L-homoserine  (cytosol)
   Genes: FRAAU_RS05590
Subsystem: Methionine and cysteine metabolism

1. 3-Hydroxy-2-methylpropanoate:NAD+ oxidoreductase, EC 1.1.1.31
   NAD + 3-Hydroxyisobutyrate <-> NADH + H+ + 3-Oxo-2-methylpropanoate  (cytosol)
   Genes: FRAAU_RS09985
2. 3-isopropylmalate dehydrogenase
   NAD + 2-Isopropylmalate -> NADH + CO2 + 4MOP  (cytosol)
Subsystem: Valine, leucine, and isoleucine metabolism

1. Succinate:(acceptor) oxidoreductase, EC 1.3.99.1
   Fumarate + FADH2 -> FAD + Succinate + H+  (cytosol)
   Genes: FRAAU_RS08115 or FRAAU_RS08120 or (FRAAU_RS08130 and FRAAU_RS08125)
Subsystem: Carbon fixation pathways in prokaryotes

1. ATP:propanoate phosphotransferase, EC 2.7.2.1, 2.7.2.15
   ATP + Propionate <-> ADP + Propionyl phosphate  (cytosol)
   Genes: FRAAU_RS07065
Subsystem: Propanoate metabolism

1. 2-Oxoglutarate dehydrogenase complex, EC 1.2.1.M9, 1.2.4.2, 1.8.1.4
   NAD + CoA + 2-Oxoglutarate <-> NADH + CO2 + Succinyl-CoA  (cytosol)
   Genes: FRAAU_RS08265 or FRAAU_RS08255 or FRAAU_RS08260
Subsystem: superpathway of cytosolic glycolysis (plants), pyruvate dehydrogenase and TCA cycle

1. UDPglucose:D-glucose-6-phosphate 1-alpha-D-glucosyltransferase, EC 2.4.1.15
   UDP-glucose + D-glucose-6-phosphate <-> UDP + Trehalose 6-phosphate  (cytosol)
   Genes: FRAAU_RS14280
Subsystem: trehalose biosynthesis I

1. adenylate kinase (Inorganic triphosphate)
   AMP + Triphosphate <-> ADP + PPi  (cytosol)
   Genes: FRAAU_RS02505
Subsystem: Nucleotide Metabolism

1. (S)-dihydroorotate:quinone oxidoreductase, EC 1.3.3.1, 1.3.5.2
   S-Dihydroorotate + Ubiquinone-8 -> Orotate + Ubiquinol-8  (cytosol)
   Genes: FRAAU_RS05375
Subsystem: superpathway of histidine, purine, and pyrimidine biosynthesis

1. Potassium uptake, EC 1.A.1.-.-
   K+ [extracellular space] <-> K+ [cytosol]
   Genes: FRAAU_RS10965
Subsystem: Transport, Outer Membrane Porin

1. Ferredoxin:NADP+ oxidoreductase, EC 1.18.1.2
   NADP + H+ + Reducedferredoxin <-> NADPH + Oxidizedferredoxin  (cytosol)
   Genes: FRAAU_RS13110
Subsystem: Respiration

1. glycinamide ribonucleotide transformylase, EC 2.1.2.-
   ATP + Formate + GAR -> ADP + Phosphate + H+ + N-Formyl-GAR  (cytosol)
   Genes: FRAAU_RS04025
Subsystem: superpathway of purine nucleotides de novo biosynthesis II

1. D-glucose-6-phosphate:NADP+ 1-oxidoreductase, EC 1.1.1.363, 1.1.1.49
   NADP + D-glucose-6-phosphate <-> NADPH + H+ + 6-phospho-D-glucono-1-5-lactone  (cytosol)
   Genes: FRAAU_RS00320 and FRAAU_RS00095
Subsystem: pentose phosphate pathway (oxidative branch) I

1. fatty-acid--CoA ligase (octadecenoate)
   ATP + CoA + octadecenoate -> PPi + AMP + Octadecenoyl-CoA  (cytosol)
   Genes: FRAAU_RS00670 and FRAAU_RS12040
Subsystem: Fatty acid activation

1. b-ketoacyl synthetase (n-C18:1)
   15 NADPH + Acetyl-CoA + 22 H+ + 8 Malonyl-CoA -> 7 H2O + 15 NADP + 9 CoA + 8 CO2 + octadecenoate  (cytosol)
Subsystem: Fatty acid synthesis

1. b-ketoacyl synthetase (n-C14:0)
   12 NADPH + Acetyl-CoA + 17 H+ + 6 Malonyl-CoA -> 5 H2O + 12 NADP + 7 CoA + 6 CO2 + Myristic acid  (cytosol)
Subsystem: Lipids

1. diaminopimelate dehydrogenase
   NADPH + NH3 + 2 H+ + tetrahydrodipicolinate -> NADP + meso-2,6-Diaminopimelate  (cytosol)
Subsystem: Threonine and Lysine Metabolism

1. L-Aspartate-4-semialdehyde hydro-lyase (adding pyruvate and cyclizing), EC 4.2.1.52
   Pyruvate + L-Aspartate4-semialdehyde -> 2 H2O + H+ + Dihydrodipicolinate  (cytosol)
Subsystem: L-lysine biosynthesis I

1. calcium transport in/out via proton antiporter, EC 2.A.19.-.-
   Ca2+ [extracellular space] + H+ [cytosol] -> Ca2+ [cytosol] + H+ [extracellular space]
Subsystem: Transport, extracellular